irreversible_cochliobolus_maize_leaf_community (niazchebuet/mazie_CH): superpathway of ergosterol biosynthesis I
Organism: an organism or community that the file does not name
5 reactions and 1 gene.
The model file names no subsystems; reactions are grouped by the subsystem or pathway that their identifiers have in BiGG, VMH, KEGG or MetaCyc, so a group may be only a fragment of its pathway.

- 2 Farnesyl-Pp + H+ + NADPH → 2 Diphosphate + NADP + Squalene in the mitochondrion. squalene synthase, encoded by GRMZM2G108225.
- H+ + NADPH + 2 Farnesyl-Pp → NADP + 2 Diphosphate + Squalene in the compartment p. squalene synthase, encoded by GRMZM2G108225.
- 2 Farnesyl-Pp + H+ + NADPH → 2 Diphosphate + NADP + Squalene in the compartment x. squalene synthase, encoded by GRMZM2G108225.
- 2 Farnesyl-Pp + H+ + NADPH → 2 Diphosphate + NADP + Squalene in the nucleus. squalene synthase, encoded by GRMZM2G108225.
- H+ + NADPH + 2 Farnesyl-Pp → NADP + 2 Diphosphate + Squalene in the q. squalene synthase, encoded by GRMZM2G108225.